One subsystem of Path2Models BMID000000141217, a genome-scale metabolic model of Comamonas testosteroni (strain CNB-2): 13 reactions and 27 genes.
The model assigns no subsystems; reactions are grouped by the KEGG pathway of their KEGG reaction, so a group may be only a fragment of its pathway. Arrows are two-way because the pipeline did not curate directions.

1. 5,6-Dihydrouracil amidohydrolase, EC 3.5.2.2
   H2O + 5,6-dihydrouracil ⇌ H(+) + N-carbamoyl-beta-alaninate  (intracellular)
   Genes: CtCNB1_2936

2. 4-aminobutanal:NAD+ 1-oxidoreductase, EC 1.2.1.-, 1.2.1.19, 1.2.1.3
   H2O + 4-ammoniobutanal + NAD(+) ⇌ 2 H(+) + NADH(2-) + 4-aminobutanoate  (intracellular)
   Genes: CtCNB1_0198 or CtCNB1_0246 or CtCNB1_1925 or CtCNB1_2792 or CtCNB1_3907

3. 3-Oxopropanoate:NAD+ oxidoreductase (decarboxylating, CoA-acetylating), EC 1.2.1.-, 1.2.1.18, 1.2.1.27
   CoA + 3-oxopropanoate + NAD(+) ⇌ NADH(2-) + CO(2) + acetyl-CoA(4-)  (intracellular)
   Genes: CtCNB1_2302 or CtCNB1_2783

4. malonyl-CoA carboxy-lyase (acetyl-CoA-forming), EC 4.1.1.9
   H(+) + malonyl-CoA(5-) ⇌ CO(2) + acetyl-CoA(4-)  (intracellular)
   Genes: CtCNB1_1805

5. 3-Oxopropanoate:NADP+ oxidoreductase (decarboxylating, CoA-acetylating), EC 1.2.1.-, 1.2.1.18
   CO(2) + acetyl-CoA(4-) + NADPH ⇌ CoA + 3-oxopropanoate + NADP(+)  (intracellular)
   Genes: CtCNB1_2302 or CtCNB1_2783

6. L-Alanine:3-oxopropanoate aminotransferase, EC 2.6.1.18
   3-oxopropanoate + L-alanine zwitterion ⇌ beta-alanine zwitterion + pyruvate  (intracellular)
   Genes: CtCNB1_4706

7. (R)-Pantoate:beta-alanine ligase (AMP-forming), EC 6.3.2.1
   H(+) + diphosphate(3-) + AMP + (R)-pantothenate ⇌ beta-alanine zwitterion + ATP + (R)-pantoate  (intracellular)
   Genes: CtCNB1_3877

8. L-aspartate 1-carboxy-lyase (beta-alanine-forming), EC 4.1.1.11, 4.1.1.15
   H(+) + L-aspartate(1-) ⇌ CO(2) + beta-alanine zwitterion  (intracellular)
   Genes: CtCNB1_3866

9. 3-aminopropanal:NAD+ oxidoreductase, EC 1.2.1.-, 1.2.1.19, 1.2.1.3, 1.2.1.5, 1.2.1.8
   H2O + 3-ammoniopropanal + NAD(+) ⇌ 2 H(+) + NADH(2-) + beta-alanine zwitterion  (intracellular)
   Genes: CtCNB1_0198 or CtCNB1_0246 or CtCNB1_1925 or CtCNB1_2792 or CtCNB1_3907

10. beta-alanine:2-oxoglutarate aminotransferase, EC 2.6.1.19, 2.6.1.55
   3-oxopropanoate + L-glutamate ⇌ beta-alanine zwitterion + 2-oxoglutarate  (intracellular)
   Genes: CtCNB1_4706

11. S-adenosylmethioninamine:spermidine 3-aminopropyltransferase, EC 2.5.1.16, 2.5.1.22
   H(+) + 5'-S-methyl-5'-thioadenosine + spermine(4+) ⇌ spermidine(3+) + S-adenosylmethioninaminium  (intracellular)
   Genes: CtCNB1_1755 or CtCNB1_4470

12. Propanoyl-CoA:(acceptor) 2,3-oxidoreductase, EC 1.3.8.7, 1.3.99.3
   H(+) + propionyl-CoA(4-) + FAD ⇌ H(+) + FADH2 + acryloyl-CoA(4-)  (intracellular)
   Genes: CtCNB1_0221 or CtCNB1_0393 or CtCNB1_1710 or CtCNB1_1722 or CtCNB1_2199 or CtCNB1_2794 or CtCNB1_2982 or CtCNB1_3066 or CtCNB1_3067

13. 3-Hydroxypropionyl-CoA hydro-lyase, EC 4.2.1.116, 4.2.1.17
   H2O + acryloyl-CoA(4-) ⇌ 3-hydroxypropanoyl-CoA(4-)  (intracellular)
   Genes: CtCNB1_1278 or CtCNB1_1280 or CtCNB1_1297 or CtCNB1_4056

Genes: CtCNB1_2936, CtCNB1_0198, CtCNB1_0246, CtCNB1_1925, CtCNB1_2792, CtCNB1_3907, CtCNB1_1755, CtCNB1_4470, CtCNB1_0221, CtCNB1_0393, CtCNB1_1710, CtCNB1_1722, CtCNB1_2199, CtCNB1_2794, CtCNB1_2982, CtCNB1_3066, CtCNB1_3067, CtCNB1_1278, CtCNB1_1280, CtCNB1_1297, CtCNB1_4056, CtCNB1_1805, CtCNB1_2302, CtCNB1_2783, CtCNB1_4706, CtCNB1_3877, CtCNB1_3866

Subsystem: beta-Alanine metabolism